RXN0569 (YiannisVasilas/Project): tRNA charging
Organism: an organism or community that the file does not name
15 reactions and 31 genes.
The model file names no subsystems; reactions are grouped by the subsystem or pathway that their identifiers have in BiGG, VMH, KEGG or MetaCyc, so a group may be only a fragment of its pathway.

1. aspartyl-tRNA synthetase (ASPTRS), EC 6.1.1.12, 6.1.1.23
   L-Aspartate + ATP + tRNA(Asp) => AMP + L-Aspartyl-tRNA(Asp) + Diphosphate  (cytosol)
   Genes: 127_13

2. threonyl-tRNA synthetase (THRTRS), EC 6.1.1.3
   ATP + L-Threonine + tRNA(Thr) => AMP + Diphosphate + L-Threonyl-tRNA(Thr)  (cytosol)
   Genes: 39_11 or 111_237 or 132_43

3. seryl-tRNA synthetase (SERTRS), EC 6.1.1.11
   ATP + L-Serine + tRNA(Ser) => AMP + Diphosphate + L-Seryl-tRNA(Ser)  (cytosol)
   Genes: 129_5

4. cysteinyl-tRNA synthetase (CYSTRS), EC 6.1.1.15, 6.1.1.16
   ATP + L-Cysteine + tRNA(Cys) => AMP + L-Cysteinyl-tRNA(Cys) + Diphosphate  (cytosol)
   Genes: 38_13 or 12_53 or 127_39 or 148_10 or 111_2 or 70_52

5. methionyl-tRNA synthetase (METTRS), EC 6.1.1.10
   ATP + L-Methionine + tRNA(Met) => AMP + L-Methionyl-tRNA + Diphosphate  (cytosol)
   Genes: 38_13 or 12_53 or 127_39 or 132_1 or 111_2 or 70_52 or 129_66

6. methionyl-tRNA formyltransferase (FMETTRS), EC 2.1.2.9
   10-Formyltetrahydrofolate + L-Methionyl-tRNA => N-Formylmethionyl-tRNA + H + Tetrahydrofolate  (cytosol)
   Genes: 127_76 or 12_32

7. leucyl-tRNA synthetase (LEUTRS), EC 6.1.1.4
   ATP + L-Leucine + tRNA(Leu) => AMP + L-Leucyl-tRNA + Diphosphate  (cytosol)
   Genes: 12_53 or 127_39 or 132_1 or 148_10 or 107_93 or 70_52

8. isoleucyl-tRNA synthetase (ILETRS), EC 6.1.1.5
   ATP + L-Isoleucine + tRNA(Ile) => AMP + L-Isoleucyl-tRNA(Ile) + Diphosphate  (cytosol)
   Genes: 12_53 or 127_39 or 148_10 or 70_52 or 111_2

9. lysyl-tRNA synthetase (LYSTRS), EC 6.1.1.6
   ATP + L-Lysine + tRNA(Lys) => AMP + L-Lysyl-tRNA + Diphosphate  (cytosol)
   Genes: 127_13 or 38_13 or 112_23 or 146_18 or 87_24

10. arginyl-tRNA synthetase (ARGTRS), EC 6.1.1.19
   L-Arginine + ATP + tRNA(Arg) => AMP + L-Arginyl-tRNA(Arg) + Diphosphate  (cytosol)
   Genes: 12_59 or 148_10

11. prolyl-tRNA synthetase (PROTRS), EC 6.1.1.15
   ATP + L-Proline + tRNA(Pro) => AMP + Diphosphate + L-Prolyl-tRNA(Pro)  (cytosol)
   Genes: 67_25 or 132_43 or 67_5

12. histidyl-tRNA synthetase (HISTRS), EC 6.1.1.21
   ATP + L-Histidine + tRNA(His) => AMP + L-Histidyl-tRNA(His) + Diphosphate  (cytosol)
   Genes: 130_4 or 132_43 or 130_5

13. phenylalanyl-tRNA synthetase (PHETRS), EC 6.1.1.20
   ATP + L-Phenylalanine + tRNA(Phe) => AMP + L-Phenylalanyl-tRNA(Phe) + Diphosphate  (cytosol)
   Genes: 107_102 or 129_38 or 112_171 or 129_41 or 87_44

14. tyrosyl-tRNA synthetase (TYRTRS), EC 6.1.1.1
   ATP + tRNA(Tyr) + L-Tyrosine => AMP + Diphosphate + L-Tyrosyl-tRNA(Tyr)  (cytosol)
   Genes: 111_231

15. tryptophanyl-tRNA synthetase (TRPTRS), EC 6.1.1.2
   ATP + tRNA(Trp) + L-Tryptophan => AMP + Diphosphate + L-Tryptophanyl-tRNA(Trp)  (cytosol)
   Genes: 86_28

Genes: 127_13, 39_11, 111_237, 132_43, 129_5, 38_13, 12_53, 127_39, 148_10, 111_2, 70_52, 132_1, 129_66, 127_76, 12_32, 107_93, 112_23, 146_18, 87_24, 12_59, 67_25, 67_5, 130_4, 130_5, 107_102, 129_38, 112_171, 129_41, 87_44, 111_231, 86_28